One subsystem of allOutput (diCenzo-GC/S_meliloti_pSymA_swapping), a genome-scale metabolic model of an organism or community that the file does not name: 13 reactions and 12 genes.
The model file names no subsystems; reactions are grouped by the subsystem or pathway that their identifiers have in BiGG, VMH, KEGG or MetaCyc, so a group may be only a fragment of its pathway.

- H2O + GTP => Formamidopyrimidine nucleoside triphosphate in the cytosol. GTP 7,8-8,9-dihydrolase (EC 3.5.4.16), encoded by Annotated_BL225C.CDS.8189.
- H2O + Formamidopyrimidine nucleoside triphosphate <=> H+ + Formate + 2,5-Diaminopyrimidine nucleoside triphosphate in the cytosol. Formamidopyrimidine nucleoside triphosphate 7,8-8,9-dihydrolase (EC 3.5.4.16), encoded by Annotated_BL225C.CDS.8189.
- 2,5-Diaminopyrimidine nucleoside triphosphate <=> 2,5-Diamino-6-(5'-triphosphoryl-3',4'-trihydroxy-2'-oxopentyl)- amino-4-oxopyrimidine in the cytosol. GTP 7,8-8,9-dihydrolase (EC 3.5.4.16), encoded by Annotated_BL225C.CDS.8189.
- 2,5-Diamino-6-(5'-triphosphoryl-3',4'-trihydroxy-2'-oxopentyl)- amino-4-oxopyrimidine => H2O + 7,8-Dihydroneopterin 3'-triphosphate in the cytosol. 2-Amino-4-hydroxy-6-(erythro-1,2,3-trihydroxypropyl) (EC 3.5.4.16), encoded by Annotated_BL225C.CDS.8189.
- 3 H2O + 7,8-Dihydroneopterin 3'-triphosphate => 3 H+ + 3 Phosphate + Dihydroneopterin in the cytosol. 2-Amino-4-hydroxy-6-(erythro-1,2,3-trihydroxypropyl) (EC 3.1.3.1), encoded by (Annotated_BL225C.CDS.8025 or Annotated_BL225C.CDS.9946) or (Annotated_BL225C.CDS.12810 or Annotated_BL225C.CDS.6990).
- Dihydroneopterin <=> Glycolaldehyde + 6-hydroxymethyl dihydropterin in the cytosol. 2-Amino-4-hydroxy-6-(D-erythro-1,2,3-trihydroxypropyl)-7,8- (EC 4.1.2.25), encoded by Annotated_BL225C.CDS.8696.
- ABEE + 6-hydroxymethyl dihydropterin <=> H2O + Dihydropteroate in the cytosol. 2-Amino-4-hydroxy-6-hydroxymethyl-7,8-dihydropteridine:4- (EC 2.5.1.15), encoded by Annotated_BL225C.CDS.8697.
- ATP + L-Glutamate + Dihydropteroate => H+ + Phosphate + ADP + Dihydrofolate in the cytosol. 7,8-dihydropteroate:L-glutamate ligase (ADP-forming) (EC 6.3.2.12, 6.3.2.17), encoded by Annotated_BL225C.CDS.10272 and Annotated_BL225C.CDS.10272.
- ATP + 6-hydroxymethyl dihydropterin <=> AMP + 2-Amino-4-hydroxy-6-hydroxymethyl-7-8-dihydropteridinediphosphate in the cytosol. ATP:2-amino-4-hydroxy-6-hydroxymethyl-7,8-dihydropteridine (EC 2.7.6.3), encoded by Annotated_BL225C.CDS.8695.
- ABEE + 2-Amino-4-hydroxy-6-hydroxymethyl-7-8-dihydropteridinediphosphate => PPi + Dihydropteroate in the cytosol. 2-Amino-4-hydroxy-6-hydroxymethyl-7,8-dihydropteridine- (EC 2.5.1.15), encoded by Annotated_BL225C.CDS.8697.
- L-Glutamine + Chorismate <=> L-Glutamate + ADC in the cytosol. chorismate:L-glutamine aminotransferase (EC 2.6.1.85), encoded by Annotated_BL225C.CDS.9761 or Annotated_BL225C.CDS.9343 or Annotated_BL225C.CDS.9343.
- Tetrahydrofolate + ATP + L-Glutamate => H+ + Phosphate + ADP + THF-L-glutamate in the cytosol. Tetrahydrofolate:L-glutamate gamma-ligase (ADP-forming) (EC 6.3.2.17), encoded by Annotated_BL225C.CDS.10272 and Annotated_BL225C.CDS.10272.
- ADC => H+ + Pyruvate + ABEE in the cytosol. 4-amino-4-deoxychorismate pyruvate-lyase (EC 4.1.3.38), encoded by Annotated_BL225C.CDS.9762.

Subsystem: Folate biosynthesis